One subsystem of AGORA2 Mycobacterium abscessus 5S 0708, a genome-scale metabolic model of Mycobacterium abscessus 5S 0708, version 2.01: 11 reactions and 11 genes.
Reactions are grouped by the subsystem they have in other AGORA2 strains.

- apoprotein + CoA → acyl carrier protein + H+ + adenosine 3,5-bismonophosphate(4-) in the cytoplasm. acyl-carrier protein synthase (EC 2.7.8.7), encoded by HJ89_RS20775. MetaNetX MNXR81542.
- 3-methyl-2-oxobutanoate + H2O + 5,10-Methylenetetrahydrofolate → 2-Dehydropantoate + 5,6,7,8-Tetrahydrofolate in the cytoplasm. 3-methyl-2-oxobutanoate hydroxymethyltransferase (EC 2.1.2.11), encoded by 1001730.3.1284.peg. MetaNetX MNXR3626.
- 2-Dehydropantoate + H+ + NADPH → NADP+ + (R)-Pantoate in the cytoplasm. 2-dehydropantoate 2-reductase (EC 1.1.1.169), encoded by 1001730.3.4097.peg or 1001730.3.4722.peg.
- beta-alanine + ATP + (R)-Pantoate → AMP + H+ + (R)-Pantothenate + Diphosphate in the cytoplasm. pantothenate synthase (EC 6.3.2.1), encoded by 1001730.3.214.peg. MetaNetX MNXR4088.
- ATP + (R)-Pantothenate → D-4-Phosphopantothenate + ADP + H+ in the cytoplasm. Pantothenate Kinase (EC 2.7.1.33), encoded by 1001730.3.216_9.peg or 1001730.3.2298_7.peg. Rhea 16376; KEGG R03018; MetaNetX MNXR103050.
- D-4-Phosphopantothenate + ATP + L-cysteine → N-((R)-4-Phosphopantothenoyl)-L-cysteine + AMP + H+ + Diphosphate in the cytoplasm. Phosphopantothenate-Cysteine Ligase (EC 6.3.2.-, 6.3.2.5), encoded by HJ89_RS02960. Rhea 25159; KEGG R04230; MetaNetX MNXR103120.
- N-((R)-4-Phosphopantothenoyl)-L-cysteine + H+ → CO2 + Pantetheine 4-phosphate in the cytoplasm. Phosphopantothenoylcysteine Decarboxylase (EC 4.1.1.36), encoded by 1001730.3.4632.peg. Rhea 16796; KEGG R03269; MetaNetX MNXR103098.
- ATP + H+ + Pantetheine 4-phosphate → Dephospho-CoA + Diphosphate in the cytoplasm. Phosphopantetheine Adenylyltransferase (Ec 2.7.7.3), encoded by 1001730.3.2416_15.peg. MetaNetX MNXR4514.
- ATP + Dephospho-CoA → ADP + CoA + H+ in the cytoplasm. Dephospho Coenzyme A Kinase (EC 2.7.1.24), encoded by 1001730.3.1606_12.peg. Rhea 18248; KEGG R00130; MetaNetX MNXR97762.
- ATP + pantetheine ⇌ ADP + H+ + Pantetheine 4-phosphate in the cytoplasm. ATP:Pantothenate 4-Phosphotransferase (EC 2.7.1.33), encoded by 1001730.3.216_9.peg or 1001730.3.2298_7.peg. MetaNetX MNXR5843.
- D-4-Phosphopantothenate + CTP + L-cysteine → N-((R)-4-Phosphopantothenoyl)-L-cysteine + CMP + H+ + Diphosphate in the cytoplasm. (R)-4-Phosphopantothenate:L-Cysteine Ligase Ec:6.3.2.5, encoded by 1001730.3.4632.peg. MetaNetX MNXR4400.

Genes: HJ89_RS20775, 1001730.3.1606_12.peg, 1001730.3.4097.peg, 1001730.3.4722.peg, 1001730.3.1284.peg, 1001730.3.214.peg, 1001730.3.216_9.peg, 1001730.3.2298_7.peg, 1001730.3.4632.peg, HJ89_RS02960, 1001730.3.2416_15.peg

Subsystem: CoA synthesis